# Metabolic pathways - Pseudomonas izuensis (part 3 of 10)
KEGG pathway piz01100
Organism: Pseudomonas izuensis (Prokaryotes > Bacteria > other Gammaproteobacteria > Pseudomonas)
Genes are placed on KEGG's reference pathway by orthology. The organism may not use every step.

Leucine degradation, leucine => acetoacetate + acetyl-CoA (module M00036, complete in this genome):
(3) [Dihydrolipoyllysine-residue (2-methylpropanoyl)transferase] S-(3-methylbutanoyl)dihydrolipoyllysine <=> 3-Methylbutanoyl-CoA + Enzyme N6-(dihydrolipoyl)lysine. 3-Methylbutanoyl-CoA + Enzyme N6-(dihydrolipoyl)lysine <=> CoA + [Dihydrolipoyllysine-residue (2-methylpropanoyl)transferase] S-(3-methylbutanoyl)dihydrolipoyllysine (R04097, EC 2.3.1.168). Catalysed by 2-oxoisovalerate dehydrogenase E2 component (dihydrolipoyl transacylase): LAB08_R32660.
(4) Enzyme N6-(dihydrolipoyl)lysine <=> Enzyme N6-(lipoyl)lysine. Reaction R07618 (lpdA), as in step 6 of module M00009.
(5) From the product of step 3: 3-Methylbutanoyl-CoA <=> 3-Methylcrotonyl-CoA. 3-Methylbutanoyl-CoA + FAD <=> 3-Methylcrotonyl-CoA + FADH2 (R04095, EC 1.3.8.4, 1.3.8.7). Catalysed by acyl-CoA dehydrogenase: LAB08_R16320, LAB08_R18850, LAB08_R24810, LAB08_R27880, LAB08_R28540, LAB08_R35030, LAB08_R35080, LAB08_R35600, LAB08_R39750; isovaleryl-CoA dehydrogenase: LAB08_R39800.
(6) 3-Methylcrotonyl-CoA <=> 3-Methylglutaconyl-CoA. ATP + 3-Methylcrotonyl-CoA + HCO3- <=> ADP + Orthophosphate + 3-Methylglutaconyl-CoA (R04138, EC 6.4.1.4). Catalysed by 3-methylcrotonyl-CoA carboxylase alpha subunit: LAB08_R39830; 3-methylcrotonyl-CoA carboxylase beta subunit: LAB08_R39810.
(7) 3-Methylglutaconyl-CoA <=> (S)-3-Hydroxy-3-methylglutaryl-CoA. (S)-3-Hydroxy-3-methylglutaryl-CoA <=> 3-Methylglutaconyl-CoA + H2O (R02085, EC 4.2.1.18). Catalysed by methylglutaconyl-CoA hydratase: LAB08_R39820.
(8) (S)-3-Hydroxy-3-methylglutaryl-CoA <=> Acetoacetate. (S)-3-Hydroxy-3-methylglutaryl-CoA <=> Acetyl-CoA + Acetoacetate (R01360, EC 4.1.3.4). Catalysed by hydroxymethylglutaryl-CoA lyase: LAB08_R12390, LAB08_R18650, LAB08_R39780.

Ubiquinone biosynthesis, prokaryotes, chorismate (+ polyprenyl-PP) => ubiquinol (module M00117, complete in this genome):
(1) Chorismate <=> 4-Hydroxybenzoate. 4-Hydroxybenzoate + Pyruvate <=> Chorismate (R01302, EC 4.1.3.40). Catalysed by chorismate lyase: LAB08_R59510.
(2) 4-Hydroxybenzoate + all-trans-Polyprenyl diphosphate <=> 4-Hydroxy-3-polyprenylbenzoate. all-trans-Polyprenyl diphosphate + 4-Hydroxybenzoate <=> 4-Hydroxy-3-polyprenylbenzoate + Diphosphate (R05000, EC 2.5.1.39). Catalysed by 4-hydroxybenzoate polyprenyltransferase: ubiA (LAB08_R59520).
(3) 4-Hydroxy-3-polyprenylbenzoate <=> 2-Polyprenylphenol. 2-Polyprenylphenol + CO2 <=> 4-Hydroxy-3-polyprenylbenzoate (R04985, EC 4.1.1.98). Catalysed by 4-hydroxy-3-polyprenylbenzoate decarboxylase: ubiD (LAB08_R58350); flavin prenyltransferase: ubiX (LAB08_R53900).
(4) 2-Polyprenylphenol <=> 2-Polyprenyl-6-hydroxyphenol. 2-Polyprenylphenol + NADPH + H+ + Oxygen <=> 2-Polyprenyl-6-hydroxyphenol + NADP+ + H2O (R08768, EC 1.14.13.240). Catalysed by 2-polyprenylphenol 6-hydroxylase: LAB08_R58180.
(5) 2-Polyprenyl-6-hydroxyphenol <=> 2-Polyprenyl-6-methoxyphenol. 2-Polyprenyl-6-hydroxyphenol + S-Adenosyl-L-methionine <=> 2-Polyprenyl-6-methoxyphenol + S-Adenosyl-L-homocysteine (R08769, EC 2.1.1.222). Catalysed by 2-polyprenyl-6-hydroxyphenyl methylase / 3-demethylubiquinone-9 3-methyltransferase: ubiG (LAB08_R14910).
(6) 2-Polyprenyl-6-methoxyphenol <=> 2-Methoxy-6-all-trans-polyprenyl-1,4-benzoquinol. 2-Polyprenyl-6-methoxyphenol + Oxygen <=> 2-Methoxy-6-all-trans-polyprenyl-1,4-benzoquinol + H2O (R12658, EC 1.14.13.-). Catalysed by 2-octaprenyl-6-methoxyphenol hydroxylase: ubiH (LAB08_R58200).
(7) 2-Methoxy-6-all-trans-polyprenyl-1,4-benzoquinol <=> 5-Methoxy-2-methyl-3-(all-trans-polyprenyl)benzene-1,4-diol. S-Adenosyl-L-methionine + 2-Methoxy-6-all-trans-polyprenyl-1,4-benzoquinol <=> S-Adenosyl-L-homocysteine + 5-Methoxy-2-methyl-3-(all-trans-polyprenyl)benzene-1,4-diol (R09737, EC 2.1.1.201). Catalysed by demethylmenaquinone methyltransferase / 2-methoxy-6-polyprenyl-1,4-benzoquinol methylase: ubiE (LAB08_R03510).
(8) 5-Methoxy-2-methyl-3-(all-trans-polyprenyl)benzene-1,4-diol <=> 3-Demethylubiquinol. 5-Methoxy-2-methyl-3-(all-trans-polyprenyl)benzene-1,4-diol + Reduced acceptor + Oxygen <=> 3-Demethylubiquinol + Acceptor + H2O (R12067, EC 1.14.99.60). Catalysed by 3-demethoxyubiquinol 3-hydroxylase: coq7 (LAB08_R55120).
(9) 3-Demethylubiquinol <=> Ubiquinol. S-Adenosyl-L-methionine + 3-Demethylubiquinol <=> S-Adenosyl-L-homocysteine + Ubiquinol (R12657, EC 2.1.1.64). Catalysed by 2-polyprenyl-6-hydroxyphenyl methylase / 3-demethylubiquinone-9 3-methyltransferase: ubiG.

Lysine degradation, bacteria, L-lysine => glutarate => succinate/acetyl-CoA (module M00957, complete in this genome):
(1) L-Lysine <=> 5-Aminopentanamide. L-Lysine + Oxygen <=> 5-Aminopentanamide + CO2 + H2O (R00449, EC 1.13.12.2). Catalysed by lysine 2-monooxygenase: LAB08_R55580.
(2) 5-Aminopentanamide <=> 5-Aminopentanoate. 5-Aminopentanamide + H2O <=> 5-Aminopentanoate + Ammonia (R02273, EC 3.5.1.30). Catalysed by 5-aminopentanamidase: LAB08_R55590.
(3) 5-Aminopentanoate <=> 5-Oxopentanoate. 5-Aminopentanoate + 2-Oxoglutarate <=> 5-Oxopentanoate + L-Glutamate (R02274, EC 2.6.1.48). Catalysed by 4-aminobutyrate aminotransferase / (S)-3-amino-2-methylpropionate transaminase / 5-aminovalerate transaminase: LAB08_R10100; 5-aminovalerate/4-aminobutyrate aminotransferase: gabT (LAB08_R01780).
(4) 5-Oxopentanoate <=> Glutarate. 5-Oxopentanoate + NAD+ + H2O <=> Glutarate + NADH + H+ (R02401, EC 1.2.1.20). Catalysed by succinate-semialdehyde dehydrogenase / glutarate-semialdehyde dehydrogenase: gabD (LAB08_R01770), LAB08_R21290, LAB08_R38240.
(5) Glutarate + 2-Oxoglutarate <=> (S)-2-Hydroxyglutarate + Succinate. Reaction R12216. No gene is listed for this step.
(6) (S)-2-Hydroxyglutarate <=> 2-Oxoglutarate. Reaction R12217. No gene is listed for this step.
(7) From the product of step 4: Glutarate <=> Glutaryl-CoA. Glutarate + Succinyl-CoA <=> Glutaryl-CoA + Succinate (R13035, EC 2.8.3.-). Catalysed by glutaryl-CoA transferase: LAB08_R01110, LAB08_R24710.
(8) Glutaryl-CoA <=> Crotonoyl-CoA. Glutaryl-CoA + Electron-transferring flavoprotein <=> Crotonoyl-CoA + Reduced electron-transferring flavoprotein + CO2 (R02488, EC 1.3.8.6). Catalysed by glutaryl-CoA dehydrogenase: LAB08_R01100.
(9) Crotonoyl-CoA <=> (S)-3-Hydroxybutanoyl-CoA. Reaction R03026 (LAB08_R27350, LAB08_R41720, LAB08_R43840, fadB), as in step 26 of module M00087.
(10) (S)-3-Hydroxybutanoyl-CoA <=> Acetoacetyl-CoA. Reaction R01975 (LAB08_R43840, fadB, LAB08_R35710), as in step 27 of module M00087.
(11) Acetoacetyl-CoA <=> Acetyl-CoA. Reaction R00238 (LAB08_R06190, LAB08_R20300, LAB08_R25180, LAB08_R27330, LAB08_R35720, LAB08_R40650, LAB08_R41020, LAB08_R42000, LAB08_R43760, LAB08_R43850, LAB08_R14770, fadA), as in step 28 of module M00087.

Methylcitrate cycle (module M00982, complete in this genome):
(1) Oxaloacetate + Propanoyl-CoA <=> 2-Methylcitrate. 2-Methylcitrate + CoA <=> Propanoyl-CoA + Oxaloacetate + H2O (R00931, EC 2.3.3.5). Catalysed by 2-methylcitrate synthase: prpC.
(2) 2-Methylcitrate <=> 2-Methyl-trans-aconitate. 2-Methylcitrate <=> 2-Methyl-trans-aconitate + H2O (R11263, EC 4.2.1.117). Catalysed by 2-methylcitrate dehydratase (2-methyl-trans-aconitate forming): acnD (LAB08_R15630).
(3) 2-Methyl-trans-aconitate <=> (Z)-But-2-ene-1,2,3-tricarboxylate (R11264, EC 5.3.3.-). Catalysed by 2-methylaconitate isomerase: prpF (LAB08_R15640).
Alternative to steps 2-3: 2-Methylcitrate <=> (Z)-But-2-ene-1,2,3-tricarboxylate. 2-Methylcitrate <=> (Z)-But-2-ene-1,2,3-tricarboxylate + H2O (R04424, EC 4.2.1.79). Catalysed by 2-methylcitrate dehydratase: prpD (LAB08_R15650).
(4) (Z)-But-2-ene-1,2,3-tricarboxylate <=> (2S,3R)-3-Hydroxybutane-1,2,3-tricarboxylate. (2S,3R)-3-Hydroxybutane-1,2,3-tricarboxylate <=> (Z)-But-2-ene-1,2,3-tricarboxylate + H2O (R04425, EC 4.2.1.99). Catalysed by aconitate hydratase 2 / 2-methylisocitrate dehydratase: acnB; aconitate hydratase A / 2-methylisocitrate dehydratase: acnA.
(5) (2S,3R)-3-Hydroxybutane-1,2,3-tricarboxylate <=> Succinate. (2S,3R)-3-Hydroxybutane-1,2,3-tricarboxylate <=> Pyruvate + Succinate (R00409, EC 4.1.3.30). Catalysed by isocitrate/methylisocitrate lyase: aceA (LAB08_R39410); methylisocitrate lyase: prpB (LAB08_R15610).
(6) Succinate <=> Fumarate. Reaction R02164 (LAB08_R45160, LAB08_R45150, sdhC, sdhD), as in step 8 of module M00009.
(7) Fumarate <=> (S)-Malate. Reaction R01082 (LAB08_R49090, LAB08_R07740, LAB08_R14800), as in step 9 of module M00009.
(8) (S)-Malate <=> Oxaloacetate. Reaction R00361 (mqo), as in step 10 of module M00009.

Deoxyribonucleotide biosynthesis, ADP/GDP/CDP/UDP => dATP/dGTP/dCTP/dUTP (module M00053, complete in this genome):
(1) ADP <=> dADP. dADP + Thioredoxin disulfide + H2O <=> Thioredoxin + ADP (R02017, EC 1.17.4.1). Catalysed by ribonucleoside-diphosphate reductase alpha chain: LAB08_R47040; ribonucleoside-diphosphate reductase beta chain: LAB08_R47550.
(2) dADP <=> dATP. ATP + dADP <=> ADP + dATP (R01137, EC 2.7.4.6). Catalysed by nucleoside-diphosphate kinase: ndk (LAB08_R09260).
(3) New starting compound: GDP <=> dGDP. dGDP + Thioredoxin disulfide + H2O <=> GDP + Thioredoxin (R02019, EC 1.17.4.1). Catalysed by ribonucleoside-diphosphate reductase alpha chain: LAB08_R47040; ribonucleoside-diphosphate reductase beta chain: LAB08_R47550.
(4) dGDP <=> dGTP. ATP + dGDP <=> ADP + dGTP (R01857, EC 2.7.4.6). Catalysed by nucleoside-diphosphate kinase: ndk.
(5) New starting compound: CDP <=> dCDP. dCDP + Thioredoxin disulfide + H2O <=> Thioredoxin + CDP (R02024, EC 1.17.4.1). Catalysed by ribonucleoside-diphosphate reductase alpha chain: LAB08_R47040; ribonucleoside-diphosphate reductase beta chain: LAB08_R47550.
(6) dCDP <=> dCTP. ATP + dCDP <=> ADP + dCTP (R02326, EC 2.7.4.6). Catalysed by nucleoside-diphosphate kinase: ndk.
(7) New starting compound: UDP <=> dUDP. dUDP + Thioredoxin disulfide + H2O <=> Thioredoxin + UDP (R02018, EC 1.17.4.1). Catalysed by ribonucleoside-diphosphate reductase alpha chain: LAB08_R47040; ribonucleoside-diphosphate reductase beta chain: LAB08_R47550.
(8) dUDP <=> dUTP. ATP + dUDP <=> ADP + dUTP (R02331, EC 2.7.4.6). Catalysed by nucleoside-diphosphate kinase: ndk.

Gluconeogenesis, oxaloacetate => fructose-6P (module M00003, complete in this genome):
(1) Oxaloacetate <=> Phosphoenolpyruvate. ATP + Oxaloacetate <=> ADP + Phosphoenolpyruvate + CO2 (R00341, EC 4.1.1.49). Catalysed by phosphoenolpyruvate carboxykinase (ATP): LAB08_R02350.
(2) Phosphoenolpyruvate <=> 2-Phospho-D-glycerate. 2-Phospho-D-glycerate <=> Phosphoenolpyruvate + H2O (R00658, EC 4.2.1.11). Catalysed by enolase 1/2/3: eno (LAB08_R11040).
(3) 2-Phospho-D-glycerate <=> 3-Phospho-D-glycerate (R01518, EC 5.4.2.12). Catalysed by 2,3-bisphosphoglycerate-independent phosphoglycerate mutase: LAB08_R02980.
(4) 3-Phospho-D-glycerate <=> 3-Phospho-D-glyceroyl phosphate. ATP + 3-Phospho-D-glycerate <=> ADP + 3-Phospho-D-glyceroyl phosphate (R01512, EC 2.7.2.3). Catalysed by phosphoglycerate kinase: LAB08_R56560.
(5) 3-Phospho-D-glyceroyl phosphate <=> D-Glyceraldehyde 3-phosphate. D-Glyceraldehyde 3-phosphate + Orthophosphate + NAD+ <=> 3-Phospho-D-glyceroyl phosphate + NADH + H+ (R01061, EC 1.2.1.12). Catalysed by glyceraldehyde 3-phosphate dehydrogenase (phosphorylating): LAB08_R16980, gap (LAB08_R48300).
(6) D-Glyceraldehyde 3-phosphate <=> Glycerone phosphate (R01015, EC 5.3.1.1). Catalysed by triosephosphate isomerase (TIM): LAB08_R07010.
(7) Glycerone phosphate + D-Glyceraldehyde 3-phosphate <=> D-Fructose 1,6-bisphosphate. D-Fructose 1,6-bisphosphate <=> Glycerone phosphate + D-Glyceraldehyde 3-phosphate (R01068, EC 4.1.2.13). Catalysed by fructose-bisphosphate aldolase, class II: fba (LAB08_R56530).
(8) D-Fructose 1,6-bisphosphate <=> D-Fructose 6-phosphate. D-Fructose 1,6-bisphosphate + H2O <=> D-Fructose 6-phosphate + Orthophosphate (R00762, EC 3.1.3.11). Catalysed by fructose-1,6-bisphosphatase I: LAB08_R03150.

Benzoate degradation, benzoate => catechol / methylbenzoate => methylcatechol (module M00551, complete in this genome):
(1) Benzoate <=> (1R,6S)-1,6-Dihydroxycyclohexa-2,4-diene-1-carboxylate. Benzoate + NADH + H+ + Oxygen <=> (1R,6S)-1,6-Dihydroxycyclohexa-2,4-diene-1-carboxylate + NAD+ (R05621, EC 1.14.12.10). Catalysed by benzoate/toluate 1,2-dioxygenase subunit alpha: benA (LAB08_R37370); benzoate/toluate 1,2-dioxygenase subunit beta: benB (LAB08_R37360); benzoate/toluate 1,2-dioxygenase reductase component: LAB08_R37350.
(2) (1R,6S)-1,6-Dihydroxycyclohexa-2,4-diene-1-carboxylate <=> Catechol. (1R,6S)-1,6-Dihydroxycyclohexa-2,4-diene-1-carboxylate + NAD+ <=> Catechol + NADH + CO2 + H+ (R00813, EC 1.3.1.25). Catalysed by dihydroxycyclohexadiene carboxylate dehydrogenase: LAB08_R37340.
(3) New starting compound: Toluate <=> cis-1,2-Dihydroxy-4-methylcyclohexa-3,5-diene-1-carboxylate. Toluate + Oxygen + NADH + H+ <=> cis-1,2-Dihydroxy-4-methylcyclohexa-3,5-diene-1-carboxylate + NAD+ (R05290, EC 1.14.12.-). Catalysed by benzoate/toluate 1,2-dioxygenase subunit alpha: benA; benzoate/toluate 1,2-dioxygenase subunit beta: benB; benzoate/toluate 1,2-dioxygenase reductase component: LAB08_R37350.
(4) cis-1,2-Dihydroxy-4-methylcyclohexa-3,5-diene-1-carboxylate <=> 4-Methylcatechol. cis-1,2-Dihydroxy-4-methylcyclohexa-3,5-diene-1-carboxylate + NAD+ <=> 4-Methylcatechol + CO2 + NADH + H+ (R05292, EC 1.3.1.67). Catalysed by dihydroxycyclohexadiene carboxylate dehydrogenase: LAB08_R37340.
(5) New starting compound: o-Toluate <=> 1,2-Dihydroxy-6-methylcyclohexa-3,5-dienecarboxylate. o-Toluate + Oxygen + NADH + H+ <=> 1,2-Dihydroxy-6-methylcyclohexa-3,5-dienecarboxylate + NAD+ (R05428, EC 1.14.12.-). Catalysed by benzoate/toluate 1,2-dioxygenase subunit alpha: benA; benzoate/toluate 1,2-dioxygenase subunit beta: benB; benzoate/toluate 1,2-dioxygenase reductase component: LAB08_R37350.
(6) 1,2-Dihydroxy-6-methylcyclohexa-3,5-dienecarboxylate <=> 2,3-Dihydroxytoluene. 1,2-Dihydroxy-6-methylcyclohexa-3,5-dienecarboxylate + NAD+ <=> 2,3-Dihydroxytoluene + NADH + CO2 + H+ (R05314, EC 1.3.1.68). Catalysed by dihydroxycyclohexadiene carboxylate dehydrogenase: LAB08_R37340.
(7) New starting compound: m-Methylbenzoate <=> 1,6-Dihydroxy-5-methylcyclohexa-2,4-dienecarboxylate. m-Methylbenzoate + NADH + Oxygen + H+ <=> 1,6-Dihydroxy-5-methylcyclohexa-2,4-dienecarboxylate + NAD+ (R05665, EC 1.14.12.-). Catalysed by benzoate/toluate 1,2-dioxygenase subunit alpha: benA; benzoate/toluate 1,2-dioxygenase subunit beta: benB; benzoate/toluate 1,2-dioxygenase reductase component: LAB08_R37350.
(8) 1,6-Dihydroxy-5-methylcyclohexa-2,4-dienecarboxylate <=> 2,3-Dihydroxytoluene. 1,6-Dihydroxy-5-methylcyclohexa-2,4-dienecarboxylate + NAD+ <=> 2,3-Dihydroxytoluene + CO2 + NADH + H+ (R05309, EC 1.3.1.-). Catalysed by dihydroxycyclohexadiene carboxylate dehydrogenase: LAB08_R37340.

Siroheme biosynthesis, glutamyl-tRNA => siroheme (module M00846, complete in this genome):
(1) L-Glutamyl-tRNA(Glu) <=> (S)-4-Amino-5-oxopentanoate. Reaction R04109 (LAB08_R51430), as in step 2 of module M00121.
(2) (S)-4-Amino-5-oxopentanoate <=> 5-Aminolevulinate. Reaction R02272 (hemL), as in step 3 of module M00121.
(3) 5-Aminolevulinate <=> Porphobilinogen. Reaction R00036 (hemB), as in step 4 of module M00121.
(4) Porphobilinogen <=> Hydroxymethylbilane. Reaction R00084 (hemC), as in step 5 of module M00121.
(5) Hydroxymethylbilane <=> Uroporphyrinogen III. Reaction R03165 (LAB08_R58560), as in step 6 of module M00121.
(6) Uroporphyrinogen III <=> Precorrin 2. 2 S-Adenosyl-L-methionine + Uroporphyrinogen III <=> 2 S-Adenosyl-L-homocysteine + Precorrin 2 (R03194, EC 2.1.1.107). Catalysed by uroporphyrin-III C-methyltransferase / precorrin-2 dehydrogenase / sirohydrochlorin ferrochelatase: cobA (LAB08_R39170); uroporphyrin-III C-methyltransferase: cobA (LAB08_R15750); uroporphyrin-III C-methyltransferase: LAB08_R58550.
(7) Precorrin 2 <=> Sirohydrochlorin. Precorrin 2 + NAD+ <=> Sirohydrochlorin + NADH + H+ (R03947, EC 1.3.1.76). Catalysed by uroporphyrin-III C-methyltransferase / precorrin-2 dehydrogenase / sirohydrochlorin ferrochelatase: cobA.
(8) Sirohydrochlorin <=> Siroheme. Siroheme + 2 H+ <=> Fe2+ + Sirohydrochlorin (R02864, EC 4.99.1.4). Catalysed by uroporphyrin-III C-methyltransferase / precorrin-2 dehydrogenase / sirohydrochlorin ferrochelatase: cobA.

PreQ1 biosynthesis, GTP => 7-Aminomethyl-7-deazaguanine (module M00988, complete in this genome):
(1) GTP <=> Formamidopyrimidine nucleoside triphosphate. Reaction R00428 (folE, LAB08_R60030), as in step 1 of module M00126.
(2) Formamidopyrimidine nucleoside triphosphate <=> 2,5-Diaminopyrimidine nucleoside triphosphate. Reaction R05046 (folE, LAB08_R60030), as in step 2 of module M00126.
(3) 2,5-Diaminopyrimidine nucleoside triphosphate <=> 2,5-Diamino-6-(5'-triphosphoryl-3',4'-trihydroxy-2'-oxopentyl)-amino-4-oxopyrimidine. Reaction R05048 (folE, LAB08_R60030), as in step 3 of module M00126.
(4) 2,5-Diamino-6-(5'-triphosphoryl-3',4'-trihydroxy-2'-oxopentyl)-amino-4-oxopyrimidine <=> 7,8-Dihydroneopterin 3'-triphosphate. Reaction R04639 (folE, LAB08_R60030), as in step 4 of module M00126.
(5) 7,8-Dihydroneopterin 3'-triphosphate <=> 6-Carboxy-5,6,7,8-tetrahydropterin. 7,8-Dihydroneopterin 3'-triphosphate + H2O <=> 6-Carboxy-5,6,7,8-tetrahydropterin + Acetaldehyde + Triphosphate (R09959, EC 4.1.2.50). Catalysed by 6-pyruvoyltetrahydropterin/6-carboxytetrahydropterin synthase: queD (LAB08_R41550).
(6) 6-Carboxy-5,6,7,8-tetrahydropterin <=> 7-Carboxy-7-carbaguanine. 6-Carboxy-5,6,7,8-tetrahydropterin <=> 7-Carboxy-7-carbaguanine + Ammonia (R10002, EC 4.3.99.3). Catalysed by 7-carboxy-7-deazaguanine synthase: queE (LAB08_R48460).
(7) 7-Carboxy-7-carbaguanine <=> 7-Cyano-7-carbaguanine. 2 ATP + Ammonia + 7-Carboxy-7-carbaguanine <=> 2 AMP + 2 Diphosphate + 7-Cyano-7-carbaguanine (R09978, EC 6.3.4.20). Catalysed by 7-cyano-7-deazaguanine synthase: queC (LAB08_R48450).
(8) 7-Cyano-7-carbaguanine <=> 7-Aminomethyl-7-carbaguanine. 7-Aminomethyl-7-carbaguanine + 2 NADP+ <=> 7-Cyano-7-carbaguanine + 2 NADPH + 2 H+ (R07605, EC 1.7.1.13). Catalysed by 7-cyano-7-deazaguanine reductase: queF (LAB08_R17100).

Shikimate pathway, phosphoenolpyruvate + erythrose-4P => chorismate (module M00022, complete in this genome):
(1) Phosphoenolpyruvate + D-Erythrose 4-phosphate <=> 2-Dehydro-3-deoxy-D-arabino-heptonate 7-phosphate. Phosphoenolpyruvate + D-Erythrose 4-phosphate + H2O <=> 2-Dehydro-3-deoxy-D-arabino-heptonate 7-phosphate + Orthophosphate (R01826, EC 2.5.1.54). Catalysed by 3-deoxy-7-phosphoheptulonate synthase: LAB08_R25690, LAB08_R43400, LAB08_R43590.
(2) 2-Dehydro-3-deoxy-D-arabino-heptonate 7-phosphate <=> 3-Dehydroquinate. 2-Dehydro-3-deoxy-D-arabino-heptonate 7-phosphate <=> 3-Dehydroquinate + Orthophosphate (R03083, EC 4.2.3.4). Catalysed by 3-dehydroquinate synthase: aroB (LAB08_R03750).
(3) 3-Dehydroquinate <=> 3-Dehydroshikimate. 3-Dehydroquinate <=> 3-Dehydroshikimate + H2O (R03084, EC 4.2.1.10). Catalysed by 3-dehydroquinate dehydratase II: aroQ (LAB08_R05790), aroQ (LAB08_R53090).
(4) 3-Dehydroshikimate <=> Shikimate. Shikimate + NADP+ <=> 3-Dehydroshikimate + NADPH + H+ (R02413, EC 1.1.1.25). Catalysed by shikimate dehydrogenase: aroE (LAB08_R00220).
(5) Shikimate <=> Shikimate 3-phosphate. ATP + Shikimate <=> ADP + Shikimate 3-phosphate (R02412, EC 2.7.1.71). Catalysed by shikimate kinase: aroK (LAB08_R03740).
(6) Shikimate 3-phosphate <=> 5-O-(1-Carboxyvinyl)-3-phosphoshikimate. Phosphoenolpyruvate + Shikimate 3-phosphate <=> Orthophosphate + 5-O-(1-Carboxyvinyl)-3-phosphoshikimate (R03460, EC 2.5.1.19). Catalysed by cyclohexadieny/prephenate dehydrogenase / 3-phosphoshikimate 1-carboxyvinyltransferase: LAB08_R14980.
(7) 5-O-(1-Carboxyvinyl)-3-phosphoshikimate <=> Chorismate. 5-O-(1-Carboxyvinyl)-3-phosphoshikimate <=> Chorismate + Orthophosphate (R01714, EC 4.2.3.5). Catalysed by chorismate synthase: aroC (LAB08_R44020).

Pyridoxal phosphate biosynthesis, erythrose-4P => pyridoxal-P (module M00124, complete in this genome):
(1) D-Erythrose 4-phosphate <=> 4-Phospho-D-erythronate. D-Erythrose 4-phosphate + NAD+ + H2O <=> 4-Phospho-D-erythronate + NADH + H+ (R01825, EC 1.2.1.72). Catalysed by D-erythrose 4-phosphate dehydrogenase: epd (LAB08_R56570).
(2) 4-Phospho-D-erythronate <=> 2-Oxo-3-hydroxy-4-phosphobutanoate. 4-Phospho-D-erythronate + NAD+ <=> 2-Oxo-3-hydroxy-4-phosphobutanoate + NADH + H+ (R04210, EC 1.1.1.290). Catalysed by erythronate-4-phosphate dehydrogenase: pdxB (LAB08_R16760).
(3) 2-Oxo-3-hydroxy-4-phosphobutanoate <=> O-Phospho-4-hydroxy-L-threonine. O-Phospho-4-hydroxy-L-threonine + 2-Oxoglutarate <=> 2-Oxo-3-hydroxy-4-phosphobutanoate + L-Glutamate (R05085, EC 2.6.1.52). Catalysed by phosphoserine aminotransferase: serC (LAB08_R14950).
(4) O-Phospho-4-hydroxy-L-threonine <=> 2-Amino-3-oxo-4-phosphonooxybutyrate. O-Phospho-4-hydroxy-L-threonine + NAD+ <=> 2-Amino-3-oxo-4-phosphonooxybutyrate + NADH + H+ (R05681, EC 1.1.1.262). Catalysed by 4-hydroxythreonine-4-phosphate dehydrogenase: pdxA (LAB08_R55360).
(5) 2-Amino-3-oxo-4-phosphonooxybutyrate <=> 3-Amino-2-oxopropyl phosphate. 2-Amino-3-oxo-4-phosphonooxybutyrate <=> 3-Amino-2-oxopropyl phosphate + CO2 (R07406, EC 1.1.1.262). Catalysed by 4-hydroxythreonine-4-phosphate dehydrogenase: pdxA.
(6) 3-Amino-2-oxopropyl phosphate <=> Pyridoxine phosphate. 3-Amino-2-oxopropyl phosphate + 1-Deoxy-D-xylulose 5-phosphate <=> Pyridoxine phosphate + Orthophosphate + 2 H2O (R05838, EC 2.6.99.2). Catalysed by pyridoxine 5-phosphate synthase: pdxJ (LAB08_R09530).
(7) Pyridoxine phosphate <=> Pyridoxal phosphate. Pyridoxine phosphate + Oxygen <=> Hydrogen peroxide + Pyridoxal phosphate (R00278, EC 1.4.3.5). Catalysed by pyridoxamine 5'-phosphate oxidase: pdxH (LAB08_R11730).

Betaine degradation, bacteria, betaine => pyruvate (module M00975, complete in this genome):
(1) Betaine <=> N,N-Dimethylglycine. Betaine + NADH + H+ + Oxygen <=> N,N-Dimethylglycine + NAD+ + Formaldehyde + H2O (R13016, EC 1.14.13.251). Catalysed by glycine betaine monooxygenase A: gbcA (LAB08_R56140); glycine betaine monooxygenase B: gbcB (LAB08_R56130).
(2) N,N-Dimethylglycine <=> Sarcosine. N,N-Dimethylglycine + 2 Oxidized ferredoxin + H2O <=> Sarcosine + Formaldehyde + 2 Reduced ferredoxin + 2 H+ (R13028, EC 1.5.7.3). Catalysed by N,N-dimethylglycine/sarcosine dehydrogenase: dgcA (LAB08_R56200); N,N-dimethylglycine/sarcosine dehydrogenase ferredoxin subunit: dgcB (LAB08_R56190); N,N-dimethylglycine/sarcosine catabolism electron transfer flavoprotein subunit alpha: LAB08_R56180; N,N-dimethylglycine/sarcosine catabolism electron transfer flavoprotein subunit beta: LAB08_R56170.
(3) Sarcosine <=> Glycine. Sarcosine + H2O + Oxygen <=> Glycine + Formaldehyde + Hydrogen peroxide (R00610, EC 1.5.3.1). Catalysed by sarcosine oxidase: solA (LAB08_R38490); sarcosine oxidase, subunit alpha: LAB08_R56060; sarcosine oxidase, subunit beta: LAB08_R56080; sarcosine oxidase, subunit delta: LAB08_R56070; sarcosine oxidase, subunit gamma: soxG (LAB08_R56050). Alternatively: Sarcosine + Tetrahydrofolate + Oxygen <=> Glycine + 5,10-Methylenetetrahydrofolate + Hydrogen peroxide (R12967, EC 1.5.3.24). Catalysed by sarcosine oxidase, subunit alpha: LAB08_R56060; sarcosine oxidase, subunit beta: LAB08_R56080; sarcosine oxidase, subunit delta: LAB08_R56070; sarcosine oxidase, subunit gamma: soxG. Alternatively: Sarcosine + 2 Oxidized ferredoxin + H2O <=> Glycine + Formaldehyde + 2 Reduced ferredoxin + 2 H+ (R13029, EC 1.5.7.3). Catalysed by N,N-dimethylglycine/sarcosine dehydrogenase: dgcA; N,N-dimethylglycine/sarcosine dehydrogenase ferredoxin subunit: dgcB; N,N-dimethylglycine/sarcosine catabolism electron transfer flavoprotein subunit alpha: LAB08_R56180; N,N-dimethylglycine/sarcosine catabolism electron transfer flavoprotein subunit beta: LAB08_R56170.
(4) Glycine <=> L-Serine. 5,10-Methylenetetrahydrofolate + Glycine + H2O <=> Tetrahydrofolate + L-Serine (R00945, EC 2.1.2.1). Catalysed by glycine hydroxymethyltransferase: LAB08_R38930, LAB08_R52870, LAB08_R56090.
(5) L-Serine <=> Pyruvate. L-Serine <=> Pyruvate + Ammonia (R00220, EC 4.3.1.17, 4.3.1.19). Catalysed by L-serine dehydratase: LAB08_R08360, LAB08_R48390, LAB08_R56330; threonine dehydratase: LAB08_R35260, ilvA (LAB08_R57680); L-serine/L-threonine ammonia-lyase: LAB08_R38160.

UDP-MurNAc biosynthesis, Fru-6P => UDP-MurNAc (module M00995, complete in this genome):
(1) D-Fructose 6-phosphate <=> D-Glucosamine 6-phosphate. L-Glutamine + D-Fructose 6-phosphate <=> L-Glutamate + D-Glucosamine 6-phosphate (R00768, EC 2.6.1.16). Catalysed by glutamine---fructose-6-phosphate transaminase (isomerizing): glmS (LAB08_R60230).
(2) D-Glucosamine 6-phosphate <=> alpha-D-Glucosamine 1-phosphate. alpha-D-Glucosamine 1-phosphate <=> D-Glucosamine 6-phosphate (R02060, EC 5.4.2.10). Catalysed by phosphoglucosamine mutase: glmM (LAB08_R07000).
(3) alpha-D-Glucosamine 1-phosphate <=> N-Acetyl-alpha-D-glucosamine 1-phosphate. Acetyl-CoA + alpha-D-Glucosamine 1-phosphate <=> CoA + N-Acetyl-alpha-D-glucosamine 1-phosphate (R05332, EC 2.3.1.157). Catalysed by bifunctional UDP-N-acetylglucosamine pyrophosphorylase / glucosamine-1-phosphate N-acetyltransferase: glmU (LAB08_R60250).
(4) N-Acetyl-alpha-D-glucosamine 1-phosphate <=> UDP-N-acetyl-alpha-D-glucosamine. UTP + N-Acetyl-alpha-D-glucosamine 1-phosphate <=> Diphosphate + UDP-N-acetyl-alpha-D-glucosamine (R00416, EC 2.7.7.23). Catalysed by bifunctional UDP-N-acetylglucosamine pyrophosphorylase / glucosamine-1-phosphate N-acetyltransferase: glmU.
(5) UDP-N-acetyl-alpha-D-glucosamine <=> UDP-N-acetyl-3-(1-carboxyvinyl)-D-glucosamine. Phosphoenolpyruvate + UDP-N-acetyl-alpha-D-glucosamine <=> UDP-N-acetyl-3-(1-carboxyvinyl)-D-glucosamine + Orthophosphate (R00660, EC 2.5.1.7). Catalysed by UDP-N-acetylglucosamine 1-carboxyvinyltransferase: murA (LAB08_R07940).
(6) UDP-N-acetyl-3-(1-carboxyvinyl)-D-glucosamine <=> UDP-N-acetylmuramate. UDP-N-acetylmuramate + NAD+ <=> UDP-N-acetyl-3-(1-carboxyvinyl)-D-glucosamine + NADH + H+ (R03191, EC 1.3.1.98). Catalysed by UDP-N-acetylmuramate dehydrogenase: murB (LAB08_R13640). Alternatively: UDP-N-acetylmuramate + NADP+ <=> UDP-N-acetyl-3-(1-carboxyvinyl)-D-glucosamine + NADPH + H+ (R03192, EC 1.3.1.98). Catalysed by UDP-N-acetylmuramate dehydrogenase: murB.

Tryptophan biosynthesis, chorismate => tryptophan (module M00023, complete in this genome):
(1) Chorismate <=> Anthranilate. Chorismate + Ammonia <=> Anthranilate + Pyruvate + H2O (R00985, EC 4.1.3.27). Catalysed by anthranilate synthase component I: LAB08_R55200; anthranilate synthase component II: LAB08_R55190. Alternatively: Chorismate + L-Glutamine <=> Anthranilate + Pyruvate + L-Glutamate (R00986, EC 4.1.3.27). Catalysed by anthranilate synthase component I: LAB08_R55200; anthranilate synthase component II: LAB08_R55190.
(2) Anthranilate <=> N-(5-Phospho-D-ribosyl)anthranilate. N-(5-Phospho-D-ribosyl)anthranilate + Diphosphate <=> Anthranilate + 5-Phospho-alpha-D-ribose 1-diphosphate (R01073, EC 2.4.2.18). Catalysed by anthranilate phosphoribosyltransferase: trpD (LAB08_R55180).
(3) N-(5-Phospho-D-ribosyl)anthranilate <=> 1-(2-Carboxyphenylamino)-1-deoxy-D-ribulose 5-phosphate (R03509, EC 5.3.1.24). Catalysed by phosphoribosylanthranilate isomerase: LAB08_R17990.
(4) 1-(2-Carboxyphenylamino)-1-deoxy-D-ribulose 5-phosphate <=> Indoleglycerol phosphate. 1-(2-Carboxyphenylamino)-1-deoxy-D-ribulose 5-phosphate <=> Indoleglycerol phosphate + CO2 + H2O (R03508, EC 4.1.1.48). Catalysed by indole-3-glycerol phosphate synthase: trpC (LAB08_R55170).
(5) Indoleglycerol phosphate <=> L-Tryptophan. L-Serine + Indoleglycerol phosphate <=> L-Tryptophan + D-Glyceraldehyde 3-phosphate + H2O (R02722, EC 4.2.1.20). Catalysed by tryptophan synthase alpha chain: LAB08_R00980; tryptophan synthase beta chain: trpB (LAB08_R00970).

Ornithine biosynthesis, glutamate => ornithine (module M00028, complete in this genome):
(1) L-Glutamate <=> N-Acetyl-L-glutamate. Acetyl-CoA + L-Glutamate <=> CoA + N-Acetyl-L-glutamate (R00259, EC 2.3.1.1). Catalysed by glutamate N-acetyltransferase / amino-acid N-acetyltransferase: argJ (LAB08_R48720); amino-acid N-acetyltransferase: argA (LAB08_R58050); N-acetylglutamate synthase: LAB08_R22930.
(2) N-Acetyl-L-glutamate <=> N-Acetyl-L-glutamate 5-phosphate. ATP + N-Acetyl-L-glutamate <=> ADP + N-Acetyl-L-glutamate 5-phosphate (R02649, EC 2.7.2.8). Catalysed by acetylglutamate kinase: argB (LAB08_R59080).
(3) N-Acetyl-L-glutamate 5-phosphate <=> N-Acetyl-L-glutamate 5-semialdehyde. N-Acetyl-L-glutamate 5-semialdehyde + Orthophosphate + NADP+ <=> N-Acetyl-L-glutamate 5-phosphate + NADPH + H+ (R03443, EC 1.2.1.38). Catalysed by N-acetyl-gamma-glutamyl-phosphate reductase: LAB08_R55060.
(4) N-Acetyl-L-glutamate 5-semialdehyde <=> N-Acetylornithine. N-Acetylornithine + 2-Oxoglutarate <=> N-Acetyl-L-glutamate 5-semialdehyde + L-Glutamate (R02283, EC 2.6.1.11). Catalysed by acetylornithine/N-succinyldiaminopimelate aminotransferase: LAB08_R08910, LAB08_R55670.
(5) N-Acetylornithine <=> L-Ornithine. N-Acetylornithine + H2O <=> Acetate + L-Ornithine (R00669, EC 3.5.1.16). Catalysed by acetylornithine deacetylase: argE (LAB08_R53390), argE (LAB08_R58060). Alternatively: N-Acetylornithine + L-Glutamate <=> L-Ornithine + N-Acetyl-L-glutamate (R02282, EC 2.3.1.35). Catalysed by glutamate N-acetyltransferase / amino-acid N-acetyltransferase: argJ.

Pyrimidine degradation, uracil => beta-alanine, thymine => 3-aminoisobutanoate (module M00046, complete in this genome):
(1) Uracil <=> 5,6-Dihydrouracil. 5,6-Dihydrouracil + NAD+ <=> Uracil + NADH + H+ (R00977, EC 1.3.1.1). Catalysed by dihydropyrimidine dehydrogenase (NAD+) subunit PreT: LAB08_R32310; dihydropyrimidine dehydrogenase (NAD+) subunit PreA: preA (LAB08_R32320).
(2) 5,6-Dihydrouracil <=> 3-Ureidopropionate. 5,6-Dihydrouracil + H2O <=> 3-Ureidopropionate (R02269, EC 3.5.2.2). Catalysed by dihydropyrimidinase: hydA (LAB08_R32300).
(3) 3-Ureidopropionate <=> beta-Alanine. 3-Ureidopropionate + H2O <=> beta-Alanine + CO2 + Ammonia (R00905, EC 3.5.1.6). Catalysed by beta-ureidopropionase / N-carbamoyl-L-amino-acid hydrolase: LAB08_R32280, LAB08_R42420.
(4) New starting compound: Thymine <=> (R)-5,6-Dihydrothymine. (R)-5,6-Dihydrothymine + NAD+ <=> Thymine + NADH + H+ (R11026, EC 1.3.1.1). Catalysed by dihydropyrimidine dehydrogenase (NAD+) subunit PreT: LAB08_R32310; dihydropyrimidine dehydrogenase (NAD+) subunit PreA: preA.
(5) (R)-5,6-Dihydrothymine <=> (R)-3-Ureidoisobutyrate. (R)-5,6-Dihydrothymine + H2O <=> (R)-3-Ureidoisobutyrate (R03055, EC 3.5.2.2). Catalysed by dihydropyrimidinase: hydA.
(6) (R)-3-Ureidoisobutyrate <=> (R)-3-Amino-2-methylpropanoate. (R)-3-Ureidoisobutyrate + H2O <=> (R)-3-Amino-2-methylpropanoate + CO2 + Ammonia (R04666, EC 3.5.1.6). Catalysed by beta-ureidopropionase / N-carbamoyl-L-amino-acid hydrolase: LAB08_R32280, LAB08_R42420.

Und-P-alpha-L-Ara4N biosynthesis, UDP-Glc => UDP-L-Ara4FN => Und-P-alpha-L-Ara4N (module M00761, complete in this genome):
(1) UDP-glucose <=> UDP-glucuronate. UDP-glucose + H2O + 2 NAD+ <=> UDP-glucuronate + 2 NADH + 2 H+ (R00286, EC 1.1.1.22). Catalysed by UDPglucose 6-dehydrogenase: LAB08_R17300, LAB08_R27560.
(2) UDP-glucuronate <=> UDP-L-Ara4O. UDP-glucuronate + NAD+ <=> UDP-L-Ara4O + CO2 + NADH + H+ (R07658, EC 1.1.1.305). Catalysed by UDP-4-amino-4-deoxy-L-arabinose formyltransferase / UDP-glucuronic acid dehydrogenase (UDP-4-keto-hexauronic acid decarboxylating): arnA (LAB08_R27610).
(3) UDP-L-Ara4O <=> UDP-L-Ara4N. UDP-L-Ara4O + L-Glutamate <=> UDP-L-Ara4N + 2-Oxoglutarate (R07659, EC 2.6.1.87). Catalysed by UDP-4-amino-4-deoxy-L-arabinose-oxoglutarate aminotransferase: arnB (LAB08_R27630).
(4) UDP-L-Ara4N <=> UDP-L-Ara4FN. 10-Formyltetrahydrofolate + UDP-L-Ara4N <=> Tetrahydrofolate + UDP-L-Ara4FN (R07660, EC 2.1.2.13). Catalysed by UDP-4-amino-4-deoxy-L-arabinose formyltransferase / UDP-glucuronic acid dehydrogenase (UDP-4-keto-hexauronic acid decarboxylating): arnA.
